Vancomycin resistance - Campylobacter coli RM5611
KEGG pathway ccoi01502
Organism: Campylobacter coli RM5611 (Prokaryotes > Bacteria > Campylobacterota > Campylobacter)
The steps and any description are KEGG's general ones. This genome's genes are matched to them by orthology.
Class: Human Diseases > Drug resistance: antimicrobial

Genes:
  YSU_01460: chemotaxis protein CheY [K18344]
  YSU_05065: D-alanine--D-alanine ligase [K01921; EC 6.3.2.4]
  YSU_04340: alanine racemase [K01775; EC 5.1.1.1]
  YSU_05080: UDP-N-acetylmuramoyl-tripeptide--D-alanyl-D-alanine ligase [K01929; EC 6.3.2.10]
  YSU_06705: phospho-N-acetylmuramoyl-pentapeptide-transferase [K01000; EC 2.7.8.13]
  YSU_03855: UDP-diphospho-muramoylpentapeptide beta-N-acetylglucosaminyltransferase [K02563; EC 2.4.1.227]
